856.21 (emmamglass/PATHGENN): Citrate cycle (TCA cycle)
Organism: Fusobacterium varium
3 reactions and 17 genes.
The model file names no subsystems; reactions are grouped by the subsystem or pathway that their identifiers have in BiGG, VMH, KEGG or MetaCyc, so a group may be only a fragment of its pathway.
Gene identifiers with a prefix, such as bpb:bpr_III063, appear to be sequence matches in KEGG and can belong to other species.

- Q + Succinate <-> Fumarate + QH2 in the cytosol. Complex_II (EC 1.3.5.1), encoded by bpb:bpr_III063 or abae:CL176_00560 or caba:SBC2_75270 or aoe:Clos_2710 or ccoh:SAMEA4530647_1322 or fva:FV113G1_03730 or cpaf:C6V80_06020 or fva:FV113G1_13610 or bbm:BN115_1558 or lng:BSQ50_03445 or dau:Daud_1249 or ssm:Spirs_3607 or ful:C4N20_15530 or csep:CP523_07095.
- L-Malate <-> H2O + Fumarate in the cytosol. Fumarate Hydratase (EC 4.2.1.2), encoded by fva:FV113G1_13890 or fva:FV113G1_13900.
- ATP + Pyruvate + H2CO3 -> ADP + Phosphate + Oxaloacetate + H+ in the cytosol. Pyruvic Carboxylase (EC 6.4.1.1), encoded by sbu:SpiBuddy_0561.